1640515.0 (lanl/friendlyNets): genome-scale metabolic model of Candidatus Sysuimicrobiota bacterium CSP1-3
File 1640515.0.xml in the GitHub repository lanl/friendlyNets.

The model has 971 reactions, 991 metabolites and 647 genes. Metabolites by compartment: cytosol 907, extracellular space 84.
The model file names no subsystems; reactions are grouped by the subsystem or pathway that their identifiers have in BiGG, VMH, KEGG or MetaCyc, so a group may be only a fragment of its pathway.

Subsystems (reactions, genes):
- Reactions with no subsystem: 192, 175
- Transport: 100, 130
- Exchange and demand reactions: 87, 0
- Purine metabolism: 57, 45
- Pyrimidine metabolism: 41, 23
- Fatty acid biosynthesis: 22, 14
- Valine, leucine and isoleucine degradation: 19, 17
- Arginine and proline metabolism: 19, 29
- Fatty acid elongation: 18, 9
- Glycine, serine and threonine metabolism: 18, 20
- Cysteine and methionine metabolism: 16, 19
- Glycolysis / Gluconeogenesis: 16, 25
- Alanine, aspartate and glutamate metabolism: 16, 22
- Nicotinate and nicotinamide metabolism: 15, 10
- Porphyrin and chlorophyll metabolism: 15, 2
- Pentose phosphate pathway: 14, 13
- Phenylalanine, tyrosine and tryptophan biosynthesis: 13, 9
- Lysine biosynthesis: 13, 9
- Amino sugar and nucleotide sugar metabolism: 12, 12
- Terpenoid backbone biosynthesis: 12, 8
- Fatty Acid Degradation: 11, 11
- Ubiquinone and other terpenoid-quinone biosynthesis: 11, 5
- Pantothenate and CoA biosynthesis: 10, 6
- Riboflavin metabolism: 9, 5
- Starch and sucrose metabolism: 8, 6
- Citrate cycle (TCA cycle): 8, 12
- One carbon pool by folate: 8, 8
- Peptidoglycan biosynthesis: 7, 5
- Tyrosine metabolism: 7, 5
- Folate biosynthesis: 7, 8
- Pyruvate metabolism: 7, 7
- Methane metabolism: 6, 5
- Histidine metabolism: 6, 12
- Phenylalanine metabolism: 6, 11
- Galactose metabolism: 6, 8
- Biotin metabolism: 6, 2
- Propanoate metabolism: 6, 6
- Streptomycin biosynthesis: 5, 8
- Lipopolysaccharide biosynthesis: 5, 6
- molybdenum cofactor biosynthesis: 5, 7
- biotin biosynthesis I: 5, 5
- Tryptophan metabolism: 4, 1
- Nitrogen metabolism: 4, 2
- Glyoxylate and dicarboxylate metabolism: 4, 3
- Sulfur metabolism: 4, 1
- superpathway of chorismate metabolism: 3, 2
- Pentose and glucuronate interconversions: 3, 4
- Inositol phosphate metabolism: 3, 2
- Vitamin B6 metabolism: 3, 4
- Glycerophospholipid metabolism: 3, 3
- Fructose and mannose metabolism: 3, 2
- Glycerolipid metabolism: 3, 10
- ubiquinol-8 biosynthesis (eukaryotic): 3, 0
- glycine biosynthesis II: 3, 0
- L-methionine biosynthesis I: 3, 0
- mevalonate pathway III (archaea): 3, 0
- Benzoate degradation: 2, 3
- beta-Alanine metabolism: 2, 8
- D-Glutamine and D-glutamate metabolism: 2, 2
- Glutathione metabolism: 2, 6
- Butanoate metabolism: 2, 5
- aerobic respiration I (cytochrome c): 2, 9
- Synthesis and degradation of ketone bodies: 2, 1
- long-chain fatty acid activation: 2, 4
- D-Alanine metabolism: 2, 1
- reductive acetyl coenzyme A pathway I (homoacetogenic bacteria): 2, 3
- S-methyl-5'-thioadenosine degradation III: 2, 0
- L-histidine degradation II: 2, 0
- dissimilatory sulfate reduction II (to thiosulfate): 2, 0
- 2-aminoethylphosphonate degradation III: 2, 0
- poly(ribitol phosphate) wall teichoic acid biosynthesis I (B. subtilis): 1, 1
- Cyanoamino acid metabolism: 1, 1
- L-lysine biosynthesis I: 1, 2
- catechol degradation to beta-ketoadipate: 1, 1
- superoxide radicals degradation: 1, 1
- choline-O-sulfate degradation: 1, 1
- rubber biosynthesis: 1, 1
- heterolactic fermentation: 1, 1
- superpathway of methylglyoxal degradation: 1, 1
- acetoin degradation: 1, 2
- enterobacterial common antigen biosynthesis: 1, 1
- Selenocompound metabolism: 1, 1
- Carbon fixation in photosynthetic organisms: 1, 1
- Phosphonate and phosphinate metabolism: 1, 1
- Carbon fixation pathways in prokaryotes: 1, 1
- trehalose biosynthesis I: 1, 1
- sedoheptulose bisphosphate bypass: 1, 2
- pentose phosphate pathway (oxidative branch) I: 1, 1
- cytidylyl molybdenum cofactor biosynthesis: 1, 1
- pyruvate fermentation to acetate and lactate I: 1, 4
- methylerythritol phosphate pathway I: 1, 1
- 4-hydroxyphenylacetate degradation: 1, 3
- lipoate biosynthesis and incorporation III (Bacillus): 1, 1
- Lysine degradation: 1, 0
- Valine, leucine and isoleucine biosynthesis: 1, 0
- L-lysine degradation VII: 1, 0
- Thiamine metabolism: 1, 0
- mixed acid fermentation: 1, 0
- glycogen degradation I: 1, 0
- ATP biosynthesis: 1, 0

Biomass reaction biomass: 0.00719528 Siroheme + 0.0251172 Phosphatidylglycerol dioctadecanoyl + 0.00309563 Stearoyllipoteichoic acid (n=24), linked, glucose substituted + 0.0251172 phosphatidylethanolamine dioctadecanoyl + 0.0251172 Stearoylcardiolipin (B. subtilis) + 0.00309563 tcam + 0.00719528 Ca2+ + 0.00719528 K+ + 0.00309563 Stearoyllipoteichoic acid (n=24), linked, D-alanine substituted + 0.00719528 Cl- + 0.0116907 dGTP + 0.00719528 S-Adenosyl-L-methionine + 0.409331 Glycine + 0.176189 L-Phenylalanine + RNA transcription + Protein biosynthesis + 0.161028 L-Proline + 0.00719528 Calomide + 0.00719528 Mn2+ + 0.00719528 Tetrahydrofolate + 0.00719528 FAD + 0.0544956 L-Tryptophan + 0.0151845 TTP + 0.0424026 GTP + 0.00309563 glycerol teichoic acid (n=45), linked, unsubstituted + 0.11104 L-Tyrosine + 0.186842 L-Threonine + 0.00309563 Stearoyllipoteichoic acid (n=24), linked, unsubstituted + 0.267561 L-Alanine + 0.00719528 Sulfate + 0.0261242 CTP + 0.261005 L-Glutamine + 41.2914 ATP + 0.00719528 NADP + 0.056954 L-Cysteine + 0.00719528 Fe2+ + 0.00719528 BIOT + 0.193398 L-Arginine + 0.00719528 Heme + 0.00719528 Putrescine + 0.34746 L-Leucine + 0.00719528 UDP-N-acetylglucosamine + 0.00719528 CoA + 0.00719528 ACP + 0.00719528 Spermidine + 0.00309563 Stearoyllipoteichoic acid (n=24), linked, N-acetyl-D-glucosamine + 0.148326 L-Aspartate + 0.00719528 TPP + 0.00309563 glycerol teichoic acid (n=45), linked, D-ala substituted + 0.00719528 Mg + 0.00309563 Bactoprenyl diphosphate + 0.00719528 NAD + DNA replication + 0.261005 L-Glutamate + 0.00309563 Peptidoglycan polymer (n subunits) + 0.0151845 dATP + 0.00719528 FMN + 0.216753 L-Serine + 0.00719528 GSH + 0.00719528 Zn2+ + 0.00719528 Menaquinone 8 + 0.307716 L-Valine + 0.148326 L-Asparagine + 41.257 H+ + 0.0819482 L-Histidine + 0.113498 L-Methionine + 0.0116907 dCTP + 0.00719528 Riboflavin + 0.270429 L-Isoleucine + 0.0282247 UTP + 0.00719528 5-Methyltetrahydrofolate + 0.00719528 fe3 + 0.323695 L-Lysine + 0.00719528 10-Formyltetrahydrofolate + 0.00309563 glycerol teichoic acid (n=45), linked, glucose substituted + 0.00719528 Ubiquinone-8 + 0.00719528 Co2+ + 0.00719528 Cu2+ + 0.00719528 Pyridoxal phosphate + 0.00719528 2-Demethylmenaquinone 8 => 0.00719528 Dimethylbenzimidazole + Biomass + 0.00719528 Cobinamide + 41.2498 Phosphate + 0.00719528 apo-ACP + 41.257 ADP + 0.0123825 Peptidoglycan polymer (n-1 subunits) + 45.354 H2O + 0.184897 PPi